Glycerolipid metabolism in an organism or community that the file does not name
Subsystem of GintestinalisAssemblageADH (maureencarey/paradigm), a genome-scale metabolic model of an organism or community that the file does not name. It holds 18 reactions and 4 genes.
The model file names no subsystems; reactions are grouped by the subsystem or pathway that their identifiers have in BiGG, VMH, KEGG or MetaCyc, so a group may be only a fragment of its pathway.

1. Alcohol dehydrogenase  glycerol  NADP, EC 1.1.1.2, 1.1.1.72, 1.1.1.21, 1.1.1.372
   D-Glyceraldehyde + H+ + NADPH → Glycerol + NADP+  (cytosol)
   Genes: DHA2_7260-t26_1-p1 or DHA2_9008-t26_1-p1
   Rhea 23593, 23594; KEGG R01041; MetaNetX MNXR95711

2. Glycerol dehydrogenase  NADP dependent, EC 1.1.1.156
   Glycerol + NADP+ → Dihydroxyacetone + H+ + NADPH  (cytosol)
   Genes: DHA2_7260-t26_1-p1
   Rhea 12756, 12753; KEGG R01039; MetaNetX MNXR100327

3. Long-chain acyl-CoA synthetase (18:1(11Z))
   ATP + CoA + Octadecenoate (n-C18:1) → AMP + (11Z)-octadecenoyl-coa + Diphosphate  (cytosol)
   Genes: DHA2_9062-t26_1-p1
   MetaNetX MNXR99169

4. 1-octadec-11-enoyl-sn-glycerol 3-phosphate O-acyltransferase ((11Z)-C18:1) (CoA substrate)
   1-octadec-11-enoyl-sn-glycerol 3-phosphate + (11Z)-octadecenoyl-coa → CoA + 1-(11Z)-octadecenoyl,2-(11Z)-octadecenoyl-sn-glycerol 3-phosphate  (cytosol)
   Genes: DHA2_14403-t26_1-p1
   MetaNetX MNXR95607

5. 1-octadec-9-enoyl-sn-glycerol 3-phosphateO-acyltransferase ((11Z)-C18:1) (CoA substrate)
   1-octadec-9-enoyl-sn-glycerol 3-phosphate + (11Z)-octadecenoyl-coa → CoA + 1-(9Z)-octadecenoyl,2-(11Z)-octadecenoyl-sn-glycerol 3-phosphate  (cytosol)
   Genes: DHA2_14403-t26_1-p1
   MetaNetX MNXR95610

6. Glycerol-3-phosphate: acyl-coa acyltransferase (18:1(11Z))
   Glycerol 3-phosphate + (11Z)-octadecenoyl-coa → 1-octadec-11-enoyl-sn-glycerol 3-phosphate + CoA  (cytosol)
   Genes: DHA2_14403-t26_1-p1
   MetaNetX MNXR99865

7. 1-octadec-11-enoyl-sn-glycerol 3-phosphate O-acyltransferase (n-C16:0) (CoA substrate)
   1-octadec-11-enoyl-sn-glycerol 3-phosphate + Palmitoyl-CoA (n-C16:0CoA) → CoA + 1-(11Z)-octadecenoyl,2-hexadecanoyl-sn-glycerol 3-phosphate  (cytosol)
   Genes: DHA2_14403-t26_1-p1
   MetaNetX MNXR95606

8. 1-octadec-11-enoyl-sn-glycerol 3-phosphate O-acyltransferase ((9Z)-C18:1) (CoA substrate)
   1-octadec-11-enoyl-sn-glycerol 3-phosphate + (9Z)-octadecenoyl-coa → CoA + 1-(11Z)-octadecenoyl,2-(9Z)-octadecenoyl-sn-glycerol 3-phosphate  (cytosol)
   Genes: DHA2_14403-t26_1-p1
   MetaNetX MNXR95608

9. 1-hexadecanoyl-sn-glycerol 3-phosphate O-acyltransferase ((11Z)-C18:1) (CoA substrate)
   1-hexadecanoyl-sn-glycerol 3-phosphate + (11Z)-octadecenoyl-coa → CoA + 1-hexadecanoyl,2-(11Z)-octadecenoyl-sn-glycerol 3-phosphate  (cytosol)
   Genes: DHA2_14403-t26_1-p1
   MetaNetX MNXR95603

10. Glycerol-3-phosphate: acyl-coa acyltransferase (16:0), EC 2.3.1.15
   Glycerol 3-phosphate + Palmitoyl-CoA (n-C16:0CoA) → 1-hexadecanoyl-sn-glycerol 3-phosphate + CoA  (cytosol)
   Genes: DHA2_14403-t26_1-p1
   MetaNetX MNXR99858

11. 1-hexadecanoyl-sn-glycerol 3-phosphate O-acyltransferase ((9Z)-C18:1) (CoA substrate)
   1-hexadecanoyl-sn-glycerol 3-phosphate + (9Z)-octadecenoyl-coa → CoA + 1-hexadecanoyl,2-(9Z)-octadecenoyl-sn-glycerol 3-phosphate  (cytosol)
   Genes: DHA2_14403-t26_1-p1
   MetaNetX MNXR95604

12. Long-chain acyl-CoA synthetase (18:1(9Z))
   ATP + CoA + Octadecenoate (18:1(9Z)) → AMP + (9Z)-octadecenoyl-coa + Diphosphate  (cytosol)
   Genes: DHA2_9062-t26_1-p1
   MetaNetX MNXR99172

13. 1-octadec-9-enoyl-sn-glycerol 3-phosphateO-acyltransferase ((9Z)-C18:1) (CoA substrate)
   1-octadec-9-enoyl-sn-glycerol 3-phosphate + (9Z)-octadecenoyl-coa → CoA + 1,2-di-(9Z)-octadecenoyl-sn-glycerol 3-phosphate  (cytosol)
   Genes: DHA2_14403-t26_1-p1
   MetaNetX MNXR95611

14. Glycerol-3-phosphate: acyl-coa acyltransferase (18:1(9Z))
   Glycerol 3-phosphate + (9Z)-octadecenoyl-coa → 1-octadec-9-enoyl-sn-glycerol 3-phosphate + CoA  (cytosol)
   Genes: DHA2_14403-t26_1-p1
   MetaNetX MNXR99863

15. 1-octadec-9-enoyl-sn-glycerol 3-phosphateO-acyltransferase (n-C16:0) (CoA substrate)
   1-octadec-9-enoyl-sn-glycerol 3-phosphate + Palmitoyl-CoA (n-C16:0CoA) → CoA + 1-(9Z)-octadecenoyl,2-hexadecanoyl-sn-glycerol 3-phosphate  (cytosol)
   Genes: DHA2_14403-t26_1-p1
   MetaNetX MNXR95609

16. 1-octadecanoyl-sn-glycerol 3-phosphate O-acyltransferase ((9Z)-C18:1) (CoA substrate)
   1-octadecanoyl-sn-glycerol 3-phosphate + (9Z)-octadecenoyl-coa → CoA + 1-octadecanoyl,2-(9Z)-octadecenoyl-sn-glycerol 3-phosphate  (cytosol)
   Genes: DHA2_14403-t26_1-p1
   MetaNetX MNXR95605

17. Long-chain acyl-CoA synthetase (18:0)
   ATP + CoA + Octadecanoate (n-C18:0) → AMP + Octadecanoyl-coa + Diphosphate  (cytosol)
   Genes: DHA2_9062-t26_1-p1
   MetaNetX MNXR99165

18. Glycerol-3-phosphate: acyl-coa acyltransferase (18:0)
   Glycerol 3-phosphate + Octadecanoyl-coa → 1-octadecanoyl-sn-glycerol 3-phosphate + CoA  (cytosol)
   Genes: DHA2_14403-t26_1-p1
   MetaNetX MNXR99861